Citrate cycle (TCA cycle) - Prochlorococcus marinus AS9601
KEGG pathway pmb00020
Organism: Prochlorococcus marinus AS9601 (Prokaryotes > Bacteria > Cyanobacteriota > Prochlorococcus)
Projected from a reference pathway through KEGG orthologs, so not all of it need apply to this organism.
Class: Metabolism > Carbohydrate metabolism

The citrate cycle (TCA cycle, Krebs cycle) is an important aerobic pathway for the final steps of the oxidation of carbohydrates and fatty acids. The cycle starts with acetyl-CoA, the activated form of acetate, derived from glycolysis and pyruvate oxidation for carbohydrates and from beta oxidation of fatty acids. The two-carbon acetyl group in acetyl-CoA is transferred to the four-carbon compound of oxaloacetate to form the six-carbon compound of citrate. In a series of reactions two carbons in citrate are oxidized to CO2 and the reaction pathway supplies NADH for use in the oxidative phosphorylation and other metabolic processes. The pathway also supplies important precursor metabolites including 2-oxoglutarate. At the end of the cycle the remaining four-carbon part is transformed back to oxaloacetate. According to the genome sequence data, many organisms seem to lack genes for the full cycle, but contain genes for specific segments.

## Citrate cycle, first carbon oxidation, oxaloacetate => 2-oxoglutarate (module M00010, complete in this genome)
1) Oxaloacetate + Acetyl-CoA <=> Citrate. Citrate + CoA <=> Acetyl-CoA + H2O + Oxaloacetate (R00351, EC 2.3.3.1, 2.3.3.5). Catalysed by citrate synthase: gltA (A9601_01791).
2) Citrate <=> Isocitrate. Citrate <=> cis-Aconitate + H2O (R01325, EC 4.2.1.3). Catalysed by aconitate hydratase 2 / 2-methylisocitrate dehydratase: acnB (A9601_19101). Then: Isocitrate <=> cis-Aconitate + H2O (R01900, EC 4.2.1.3). Catalysed by aconitate hydratase 2 / 2-methylisocitrate dehydratase: acnB. Alternatively: Citrate <=> Isocitrate (R01324, EC 4.2.1.3). Catalysed by aconitate hydratase 2 / 2-methylisocitrate dehydratase: acnB.
3) Isocitrate => 2-Oxoglutarate. Isocitrate + NADP+ <=> Oxalosuccinate + NADPH + H+ (R01899, EC 1.1.1.42). Catalysed by isocitrate dehydrogenase: icd (A9601_18051). Then: Oxalosuccinate <=> 2-Oxoglutarate + CO2 (R00268, EC 1.1.1.42). Catalysed by isocitrate dehydrogenase: icd. Alternatively: Isocitrate + NADP+ <=> 2-Oxoglutarate + CO2 + NADPH + H+ (R00267, EC 1.1.1.42). Catalysed by isocitrate dehydrogenase: icd.

## Pyruvate oxidation, pyruvate => acetyl-CoA (module M00307, complete in this genome)
1) Pyruvate + Thiamin diphosphate => 2-(alpha-Hydroxyethyl)thiamine diphosphate. Pyruvate + Thiamin diphosphate <=> 2-(alpha-Hydroxyethyl)thiamine diphosphate + CO2 (R00014, EC 1.2.4.1). Catalysed by pyruvate dehydrogenase E1 component subunit alpha: acoA (A9601_14871); pyruvate dehydrogenase E1 component subunit beta: pdhB (A9601_09301).
2) 2-(alpha-Hydroxyethyl)thiamine diphosphate + Enzyme N6-(lipoyl)lysine <=> [Dihydrolipoyllysine-residue acetyltransferase] S-acetyldihydrolipoyllysine + Thiamin diphosphate (R03270, EC 1.2.4.1). Catalysed by pyruvate dehydrogenase E1 component subunit alpha: acoA; pyruvate dehydrogenase E1 component subunit beta: pdhB.
3) [Dihydrolipoyllysine-residue acetyltransferase] S-acetyldihydrolipoyllysine <=> Acetyl-CoA + Enzyme N6-(dihydrolipoyl)lysine. Acetyl-CoA + Enzyme N6-(dihydrolipoyl)lysine <=> CoA + [Dihydrolipoyllysine-residue acetyltransferase] S-acetyldihydrolipoyllysine (R02569, EC 2.3.1.12). Catalysed by pyruvate dehydrogenase E2 component (dihydrolipoyllysine-residue acetyltransferase): pdhC (A9601_04551).
- Alternative to steps 1-3: Pyruvate => Acetyl-CoA. Pyruvate + CoA + NAD+ <=> Acetyl-CoA + CO2 + NADH + H+ (R00209, EC 1.2.1.104). Catalysed by pyruvate dehydrogenase E1 component subunit alpha: acoA; pyruvate dehydrogenase E1 component subunit beta: pdhB; dihydrolipoyl dehydrogenase: lpd (A9601_14971); pyruvate dehydrogenase E2 component (dihydrolipoyllysine-residue acetyltransferase): pdhC.
4) Enzyme N6-(dihydrolipoyl)lysine <=> Enzyme N6-(lipoyl)lysine. Enzyme N6-(dihydrolipoyl)lysine + NAD+ <=> Enzyme N6-(lipoyl)lysine + NADH + H+ (R07618, EC 1.8.1.4). Catalysed by dihydrolipoyl dehydrogenase: lpd.

## Citrate cycle (TCA cycle, Krebs cycle) (module M00009, partly present)
1) Acetyl-CoA + Oxaloacetate <=> Citrate. Reaction R00351 (gltA), as in step 1 of module M00010.
2) Citrate <=> Isocitrate. Reaction R01325 (acnB), as in step 2 of module M00010. Then: Reaction R01900 (acnB), as in step 2 of module M00010. Alternatively: Reaction R01324 (acnB), as in step 2 of module M00010.
3) Isocitrate => 2-Oxoglutarate. Reaction R01899 (icd), as in step 3 of module M00010. Then: Reaction R00268 (icd), as in step 3 of module M00010. Alternatively: Reaction R00267 (icd), as in step 3 of module M00010.
4) 2-Oxoglutarate + Enzyme N6-(lipoyl)lysine => [Dihydrolipoyllysine-residue succinyltransferase] S-succinyldihydrolipoyllysine. Reaction R00621 then R03316 or R01700. No gene is listed for this step.
5) [Dihydrolipoyllysine-residue succinyltransferase] S-succinyldihydrolipoyllysine <=> Succinyl-CoA + Enzyme N6-(dihydrolipoyl)lysine. Reaction R02570. No gene is listed for this step.
6) Enzyme N6-(dihydrolipoyl)lysine <=> Enzyme N6-(lipoyl)lysine. Reaction R07618 (lpd), as in step 4 of module M00307.
7) Succinyl-CoA <=> Succinate. Reaction R00405 or R00432 or R00727 or R10343. No gene is listed for this step.
8) Succinate <=> Fumarate. Quinone + Succinate <=> Hydroquinone + Fumarate (R02164, EC 1.3.5.1). Catalysed by succinate dehydrogenase flavoprotein subunit: sdhA (A9601_12591).
9) Fumarate <=> (S)-Malate. (S)-Malate <=> Fumarate + H2O (R01082, EC 4.2.1.2). Catalysed by fumarate hydratase, class II: fumC (A9601_16681).
10) (S)-Malate => Oxaloacetate. (S)-Malate + Quinone <=> Oxaloacetate + Hydroquinone (R00361, EC 1.1.5.4). Catalysed by malate dehydrogenase (quinone): mqo (A9601_04701).

## Compounds on the reference map, across all species
Pyruvate; Acetyl-CoA; 2-Oxoglutarate; Oxaloacetate; Succinate; Thiamin diphosphate; Phosphoenolpyruvate; Succinyl-CoA; Fumarate; (S)-Malate; Citrate; Isocitrate; cis-Aconitate; 2-(alpha-Hydroxyethyl)thiamine diphosphate; Oxalosuccinate; 3-Carboxy-1-hydroxypropyl-ThPP; Enzyme N6-(lipoyl)lysine; Enzyme N6-(dihydrolipoyl)lysine; [Dihydrolipoyllysine-residue succinyltransferase] S-succinyldihydrolipoyllysine; [Dihydrolipoyllysine-residue acetyltransferase] S-acetyldihydrolipoyllysine

## Modules complete in this genome
- Citrate cycle, first carbon oxidation, oxaloacetate => 2-oxoglutarate (M00010)
- Pyruvate oxidation, pyruvate => acetyl-CoA (M00307)

## Related pathways
- Glycolysis / Gluconeogenesis; Ascorbate and aldarate metabolism; Fatty acid biosynthesis; Fatty acid degradation; Oxidative phosphorylation; Arginine biosynthesis; Alanine, aspartate and glutamate metabolism; Valine, leucine and isoleucine degradation; Tyrosine metabolism; D-Amino acid metabolism; Glyoxylate and dicarboxylate metabolism
